Transport in an organism or community that the file does not name (part 1 of 2)
Subsystem of Model Exported from COBRA Toolbox (pwendering/COMMIT), a genome-scale metabolic model of an organism or community that the file does not name. It holds 259 reactions and 117 genes.
The model file names no subsystems; reactions are grouped by the subsystem or pathway that their identifiers have in BiGG, VMH, KEGG or MetaCyc, so a group may be only a fragment of its pathway.

1. MNXR94679_e
   1,2-Diacyl-sn-glycerol (dihexadec-9-enoyl, n-C16:1) [extracellular space] → 1,2-Diacyl-sn-glycerol (dihexadec-9-enoyl, n-C16:1) [cytosol]

2. MNXR94681_e
   1,2-Diacyl-sn-glycerol (dioctadec-11-enoyl, n-C18:1) [extracellular space] → 1,2-Diacyl-sn-glycerol (dioctadec-11-enoyl, n-C18:1) [cytosol]

3. MNXR94750_e
   2-Acyl-sn-glycero-3-phosphoethanolamine (n-C12:0) [extracellular space] → 2-Acyl-sn-glycero-3-phosphoethanolamine (n-C12:0) [cytosol]

4. MNXR94751_e
   2-Acyl-sn-glycero-3-phosphoethanolamine (n-C14:0) [extracellular space] → 2-Acyl-sn-glycero-3-phosphoethanolamine (n-C14:0) [cytosol]

5. MNXR94752_e
   2-Acyl-sn-glycero-3-phosphoethanolamine (n-C14:1) [extracellular space] → 2-Acyl-sn-glycero-3-phosphoethanolamine (n-C14:1) [cytosol]

6. MNXR94753_e
   2-Acyl-sn-glycero-3-phosphoethanolamine (n-C16:0) [extracellular space] → 2-Acyl-sn-glycero-3-phosphoethanolamine (n-C16:0) [cytosol]

7. MNXR94754_e
   2-Acyl-sn-glycero-3-phosphoethanolamine (n-C16:1) [extracellular space] → 2-Acyl-sn-glycero-3-phosphoethanolamine (n-C16:1) [cytosol]

8. MNXR94755_e
   2-Acyl-sn-glycero-3-phosphoethanolamine (n-C18:0) [extracellular space] → 2-Acyl-sn-glycero-3-phosphoethanolamine (n-C18:0) [cytosol]

9. MNXR94756_e
   2-Acyl-sn-glycero-3-phosphoethanolamine (n-C18:1) [extracellular space] → 2-Acyl-sn-glycero-3-phosphoethanolamine (n-C18:1) [cytosol]

10. MNXR94764_e
   2-Acyl-sn-glycero-3-phosphoglycerol (n-C12:0) [extracellular space] → 2-Acyl-sn-glycero-3-phosphoglycerol (n-C12:0) [cytosol]

11. MNXR94765_e
   2-Acyl-sn-glycero-3-phosphoglycerol (n-C14:0) [extracellular space] → 2-Acyl-sn-glycero-3-phosphoglycerol (n-C14:0) [cytosol]

12. MNXR94766_e
   2-Acyl-sn-glycero-3-phosphoglycerol (n-C14:1) [extracellular space] → 2-Acyl-sn-glycero-3-phosphoglycerol (n-C14:1) [cytosol]

13. MNXR94767_e
   2-Acyl-sn-glycero-3-phosphoglycerol (n-C16:0) [extracellular space] → 2-Acyl-sn-glycero-3-phosphoglycerol (n-C16:0) [cytosol]

14. MNXR94768_e
   2-Acyl-sn-glycero-3-phosphoglycerol (n-C16:1) [extracellular space] → 2-Acyl-sn-glycero-3-phosphoglycerol (n-C16:1) [cytosol]

15. MNXR94769_e
   2-Acyl-sn-glycero-3-phosphoglycerol (n-C18:0) [extracellular space] → 2-Acyl-sn-glycero-3-phosphoglycerol (n-C18:0) [cytosol]

16. MNXR94770_e
   2-Acyl-sn-glycero-3-phosphoglycerol (n-C18:1) [extracellular space] → 2-Acyl-sn-glycero-3-phosphoglycerol (n-C18:1) [cytosol]

17. MNXR95545_e
   H+ [extracellular space] + N-Acetyl-D-glucosamine(anhydrous)N-Acetylmuramyl-tripeptide [extracellular space] → H+ [cytosol] + N-Acetyl-D-glucosamine(anhydrous)N-Acetylmuramyl-tripeptide [cytosol]

18. MNXR95549_e
   H+ [extracellular space] + N-Acetyl-D-glucosamine(anhydrous)N-Acetylmuramyl-tetrapeptide [extracellular space] → H+ [cytosol] + N-Acetyl-D-glucosamine(anhydrous)N-Acetylmuramyl-tetrapeptide [cytosol]

19. MNXR95677_e
   H2O [cytosol] + ATP [cytosol] + D-Alanyl-D-alanine [extracellular space] → H+ [cytosol] + D-Alanyl-D-alanine [cytosol] + ADP [cytosol] + Phosphate [cytosol]

20. MNXR126447_e
   H2O [cytosol] + ATP [cytosol] + L-Arabinose [extracellular space] → H+ [cytosol] + L-Arabinose [cytosol] + ADP [cytosol] + Phosphate [cytosol]
   Genes: Soil772|Soil772.peg.2298 and Soil772|Soil772.peg.2299

21. MNXR126356_e
   H+ [extracellular space] + L-Arabinose [extracellular space] ⇌ H+ [cytosol] + L-Arabinose [cytosol]

22. MNXR95938_e
   Agmatine [cytosol] + L-Arginine [extracellular space] ⇌ L-Arginine [cytosol] + Agmatine [extracellular space]
   Genes: Soil772|Soil772.peg.217

23. MNXR96136_e
   ADP [cytosol] + Phosphate [cytosol] + 4 H+ [extracellular space] → 3 H+ [cytosol] + H2O [cytosol] + ATP [cytosol]
   Genes: (Soil772|Soil772.peg.2835 and Soil772|Soil772.peg.2839 and Soil772|Soil772.peg.2840 and Soil772|Soil772.peg.2841) or (Soil772|Soil772.peg.2835 and Soil772|Soil772.peg.2837 and Soil772|Soil772.peg.2839 and Soil772|Soil772.peg.2840 and Soil772|Soil772.peg.2841) or (Soil772|Soil772.peg.2835 and Soil772|Soil772.peg.2836 and Soil772|Soil772.peg.2837 and Soil772|Soil772.peg.2838 and Soil772|Soil772.peg.2839 and Soil772|Soil772.peg.2840 and Soil772|Soil772.peg.2841 and Soil772|Soil772.peg.2842)

24. MNXR96370_e
   Benzoate [extracellular space] ⇌ Benzoate [cytosol]
   Genes: none (spontaneous)

25. MNXR96371_e
   H+ [extracellular space] + Benzoate [extracellular space] → H+ [cytosol] + Benzoate [cytosol]
   Genes: Soil772|Soil772.peg.1792

26. MNXR96434_e
   H2O [cytosol] + ATP [cytosol] + Calcium [extracellular space] → H+ [cytosol] + Calcium [cytosol] + ADP [cytosol] + Phosphate [cytosol]

27. MNXR96656_e
   H2O [cytosol] + ATP [cytosol] + Cys-Gly [extracellular space] → H+ [cytosol] + Cys-Gly [cytosol] + ADP [cytosol] + Phosphate [cytosol]

28. MNXR96691_e
   H2O [cytosol] + ATP [cytosol] + Choline [extracellular space] → H+ [cytosol] + ADP [cytosol] + Phosphate [cytosol] + Choline [cytosol]
   Genes: Soil772|Soil772.peg.292 or Soil772|Soil772.peg.293 or (Soil772|Soil772.peg.292 and Soil772|Soil772.peg.293)

29. MNXR96692_e
   H+ [extracellular space] + Choline [extracellular space] ⇌ H+ [cytosol] + Choline [cytosol]

30. MNXR96810_e
   CO2 [extracellular space] ⇌ CO2 [cytosol]
   Genes: none (spontaneous)

31. MNXR96820_e
   Co2+ [cytosol] + H+ [extracellular space] → H+ [cytosol] + Co2+ [extracellular space]
   Genes: Soil772|Soil772.peg.1044 or Soil772|Soil772.peg.964

32. MNXR96821_e
   Co2+ [cytosol] ⇌ Co2+ [extracellular space]
   Genes: Soil772|Soil772.peg.2781

33. MNXR96905_e
   H2O [cytosol] + ATP [cytosol] + L-Carnitine [extracellular space] → H+ [cytosol] + L-Carnitine [cytosol] + ADP [cytosol] + Phosphate [cytosol]
   Genes: Soil772|Soil772.peg.292 or Soil772|Soil772.peg.293 or (Soil772|Soil772.peg.292 and Soil772|Soil772.peg.293)

34. MNXR96907_e
   H+ [extracellular space] + L-Carnitine [extracellular space] ⇌ H+ [cytosol] + L-Carnitine [cytosol]
   Genes: Soil772|Soil772.peg.2247 or Soil772|Soil772.peg.618

35. MNXR138185_e
   H2O [cytosol] + ATP [cytosol] + Crotonobetaine [extracellular space] → H+ [cytosol] + ADP [cytosol] + Phosphate [cytosol] + Crotonobetaine [cytosol]

36. MNXR138186_e
   H+ [extracellular space] + Crotonobetaine [extracellular space] ⇌ H+ [cytosol] + Crotonobetaine [cytosol]
   Genes: Soil772|Soil772.peg.2247 or Soil772|Soil772.peg.618

37. MNXR97031_e
   2 H+ [cytosol] + Ubiquinol-8 [cytosol] + 0.5 O2 [cytosol] → H2O [cytosol] + Ubiquinone-8 [cytosol] + 2 H+ [extracellular space]
   Genes: Soil772|Soil772.peg.1693 or (Soil772|Soil772.peg.1692 and Soil772|Soil772.peg.1693)

38. MNXR99144_e
   CoA [cytosol] + ATP [cytosol] + H+ [extracellular space] + Dodecanoate (n-C12:0) [extracellular space] → H+ [cytosol] + Diphosphate [cytosol] + AMP [cytosol] + Dodecanoyl-CoA (n-C12:0CoA) [cytosol]
   Genes: Soil772|Soil772.peg.822

39. MNXR99147_e
   CoA [cytosol] + ATP [cytosol] + H+ [extracellular space] + Tetradecanoate (n-C14:0) [extracellular space] → H+ [cytosol] + Diphosphate [cytosol] + AMP [cytosol] + Tetradecanoyl-CoA (n-C14:0CoA) [cytosol]
   Genes: Soil772|Soil772.peg.822

40. MNXR99149_e
   CoA [cytosol] + ATP [cytosol] + H+ [extracellular space] + Tetradecenoate (n-C14:1) [extracellular space] → H+ [cytosol] + Diphosphate [cytosol] + AMP [cytosol] + Tetradecenoyl-CoA (n-C14:1CoA) [cytosol]
   Genes: Soil772|Soil772.peg.822

41. MNXR99155_e
   CoA [cytosol] + ATP [cytosol] + H+ [extracellular space] + Hexadecanoate (n-C16:0) [extracellular space] → H+ [cytosol] + Diphosphate [cytosol] + AMP [cytosol] + Palmitoyl-CoA (n-C16:0CoA) [cytosol]
   Genes: Soil772|Soil772.peg.822

42. MNXR99158_e
   CoA [cytosol] + ATP [cytosol] + H+ [extracellular space] + Hexadecenoate (n-C16:1) [extracellular space] → H+ [cytosol] + Diphosphate [cytosol] + AMP [cytosol] + Hexadecenoyl-CoA (n-C16:1CoA) [cytosol]
   Genes: Soil772|Soil772.peg.822

43. MNXR99167_e
   CoA [cytosol] + ATP [cytosol] + H+ [extracellular space] + Octadecanoate (n-C18:0) [extracellular space] → H+ [cytosol] + Diphosphate [cytosol] + AMP [cytosol] + Stearoyl-CoA (n-C18:0CoA) [cytosol]
   Genes: Soil772|Soil772.peg.822

44. MNXR99173_e
   CoA [cytosol] + ATP [cytosol] + H+ [extracellular space] + Octadecenoate (n-C18:1) [extracellular space] → H+ [cytosol] + Diphosphate [cytosol] + AMP [cytosol] + Octadecenoyl-CoA (n-C18:1CoA) [cytosol]
   Genes: Soil772|Soil772.peg.822

45. MNXR99204_e
   CoA [cytosol] + ATP [cytosol] + H+ [extracellular space] + Hexanoate (n-C6:0) [extracellular space] → H+ [cytosol] + Diphosphate [cytosol] + AMP [cytosol] + Hexanoyl-CoA (n-C6:0CoA) [cytosol]
   Genes: Soil772|Soil772.peg.822

46. MNXR99525_e
   H2O [cytosol] + ATP [cytosol] + Fe3+ [extracellular space] → H+ [cytosol] + Fe3+ [cytosol] + ADP [cytosol] + Phosphate [cytosol]
   Genes: Soil772|Soil772.peg.1260 or Soil772|Soil772.peg.1488

47. MNXR99513_e
   H2O [cytosol] + GTP [cytosol] + Fe3+ [extracellular space] → H+ [cytosol] + Fe3+ [cytosol] + GDP [cytosol] + Phosphate [cytosol]
   Genes: Soil772|Soil772.peg.536

48. MNXR99560_e
   Ubiquinol [cytosol] + 2 Fe3+ [extracellular space] → Ubiquinone [cytosol] + 2 H+ [extracellular space] + 2 Fe2+ [extracellular space]

49. MNXR99504_e
   H2O [cytosol] + ATP [cytosol] + Fe2+ [extracellular space] → H+ [cytosol] + Fe2+ [cytosol] + ADP [cytosol] + Phosphate [cytosol]
   Genes: Soil772|Soil772.peg.1093

50. MNXR99506_e
   Fe2+ [cytosol] + H+ [extracellular space] → H+ [cytosol] + Fe2+ [extracellular space]
   Genes: Soil772|Soil772.peg.1044

51. MNXR99502_e
   H2O [cytosol] + GTP [cytosol] + Fe2+ [extracellular space] → H+ [cytosol] + Fe2+ [cytosol] + GDP [cytosol] + Phosphate [cytosol]
   Genes: Soil772|Soil772.peg.536

52. MNXR99507_e
   Fe2+ [cytosol] + H+ [extracellular space] + Potassium [extracellular space] → H+ [cytosol] + Potassium [cytosol] + Fe2+ [extracellular space]
   Genes: Soil772|Soil772.peg.1730 or (Soil772|Soil772.peg.1023 and Soil772|Soil772.peg.1730)

53. MNXR100939_e
   Potassium [cytosol] + H+ [extracellular space] → H+ [cytosol] + Potassium [extracellular space]
   Genes: Soil772|Soil772.peg.2937 or Soil772|Soil772.peg.521 or Soil772|Soil772.peg.53

54. MNXR134967_e
   H+ [extracellular space] + Potassium [extracellular space] + Cadmium [cytosol] → H+ [cytosol] + Potassium [cytosol] + Cadmium [extracellular space]
   Genes: Soil772|Soil772.peg.1022

55. MNXR135740_e
   Cadmium [extracellular space] → Cadmium [cytosol]

56. MNXR135739_e
   H+ [extracellular space] + Cadmium [cytosol] → H+ [cytosol] + Cadmium [extracellular space]
   Genes: Soil772|Soil772.peg.1044 or Soil772|Soil772.peg.964

57. MNXR96498_c
   Cd2 plus [cytosol] + H+ [extracellular space] + Potassium [extracellular space] ⇌ H+ [cytosol] + Potassium [cytosol] + Cd2 plus [extracellular space]
   Genes: Soil772|Soil772.peg.964 or Soil772|Soil772.peg.1022 or Soil772|Soil772.peg.2633

58. MNXR100950_c
   Potassium [extracellular space] ⇌ Potassium [cytosol]
   Genes: Soil772|Soil772.peg.928

59. export_MNXM95
   Potassium [cytosol] → Potassium [extracellular space]

60. MNXR96822_e
   Co2+ [cytosol] + H+ [extracellular space] + Potassium [extracellular space] → H+ [cytosol] + Potassium [cytosol] + Co2+ [extracellular space]
   Genes: Soil772|Soil772.peg.1730 or (Soil772|Soil772.peg.1023 and Soil772|Soil772.peg.1730)

61. MNXR100657_e
   H2O [cytosol] + ATP [cytosol] + Potassium [extracellular space] → ADP [cytosol] + Phosphate [cytosol] + Potassium [cytosol] + H+ [extracellular space]
   Genes: Soil772|Soil772.peg.2504 and Soil772|Soil772.peg.2507

62. MNXR100951_e
   H+ [extracellular space] + Potassium [extracellular space] → H+ [cytosol] + Potassium [cytosol]
   Genes: Soil772|Soil772.peg.2548

63. MNXR138655_e
   Nickel [cytosol] + H+ [extracellular space] + Potassium [extracellular space] → H+ [cytosol] + Potassium [cytosol] + Nickel [extracellular space]
   Genes: Soil772|Soil772.peg.1730 or (Soil772|Soil772.peg.1023 and Soil772|Soil772.peg.1730)

64. MNXR134803_e
   H2O [cytosol] + ATP [cytosol] + Nickel [extracellular space] → H+ [cytosol] + Nickel [cytosol] + ADP [cytosol] + Phosphate [cytosol]
   Genes: Soil772|Soil772.peg.2959

65. MNXR135901_e
   Nickel [cytosol] + H+ [extracellular space] → H+ [cytosol] + Nickel [extracellular space]
   Genes: Soil772|Soil772.peg.1044 or Soil772|Soil772.peg.964

66. MNXR105279_e
   Zinc [cytosol] + H+ [extracellular space] + Potassium [extracellular space] → H+ [cytosol] + Potassium [cytosol] + Zinc [extracellular space]
   Genes: Soil772|Soil772.peg.1022

67. MNXR105281_e
   H2O [cytosol] + ATP [cytosol] + Zinc [extracellular space] → H+ [cytosol] + Zinc [cytosol] + ADP [cytosol] + Phosphate [cytosol]
   Genes: Soil772|Soil772.peg.1542 or Soil772|Soil772.peg.1617

68. MNXR105278_e
   Zinc [cytosol] + H+ [extracellular space] → H+ [cytosol] + Zinc [extracellular space]
   Genes: Soil772|Soil772.peg.1044 or Soil772|Soil772.peg.964

69. MNXR100657_c
   H2O [cytosol] + ATP [cytosol] + Potassium [extracellular space] → H+ [cytosol] + ADP [cytosol] + Phosphate [cytosol] + Potassium [cytosol]
   Genes: Soil772|Soil772.peg.2505 or Soil772|Soil772.peg.2504 or Soil772|Soil772.peg.2507

70. export_MNXM111
   Fe2+ [cytosol] → Fe2+ [extracellular space]

71. MNXR99885_e
   H2O [cytosol] + ATP [cytosol] + Glycerophosphoglycerol [extracellular space] → H+ [cytosol] + Glycerophosphoglycerol [cytosol] + ADP [cytosol] + Phosphate [cytosol]
   Genes: Soil772|Soil772.peg.2308

72. MNXR99921_e
   FAD [cytosol] + D-Gluconate [extracellular space] ⇌ FADH2 [cytosol] + 2-Dehydro-D-gluconate [extracellular space]
   Genes: Soil772|Soil772.peg.1963

73. MNXR94790_e
   H+ [extracellular space] + 2-Dehydro-D-gluconate [extracellular space] → H+ [cytosol] + 2-Dehydro-D-gluconate [cytosol]

74. MNXR100209_e
   H+ [extracellular space] + D-Gluconate [extracellular space] ⇌ H+ [cytosol] + D-Gluconate [cytosol]

75. MNXR100343_e
   Glycerol [cytosol] ⇌ Glycerol [extracellular space]
   Genes: none (spontaneous)

76. MNXR100447_e
   H2O [cytosol] + ATP [cytosol] + Reduced glutathione [cytosol] → H+ [cytosol] + ADP [cytosol] + Phosphate [cytosol] + Reduced glutathione [extracellular space]

77. MNXR98641_e
   H2O [extracellular space] ⇌ H2O [cytosol]
   Genes: none (spontaneous)

78. MNXR100583_e
   H+ [extracellular space] + Hexadecanoate (n-C16:0) [extracellular space] → H+ [cytosol] + Hexadecanoate (n-C16:0) [cytosol]
   Genes: Soil772|Soil772.peg.513

79. MNXR100622_e
   H+ [extracellular space] + Hexanoate (n-C6:0) [extracellular space] ⇌ H+ [cytosol] + Hexanoate (n-C6:0) [cytosol]
   Genes: Soil772|Soil772.peg.1644

80. MNXR100644_e
   H2O [cytosol] + ATP [cytosol] + L-Histidine [extracellular space] → H+ [cytosol] + L-Histidine [cytosol] + ADP [cytosol] + Phosphate [cytosol]
   Genes: Soil772|Soil772.peg.207

81. MNXR100645_e
   H+ [extracellular space] + L-Histidine [extracellular space] ⇌ H+ [cytosol] + L-Histidine [cytosol]
   Genes: Soil772|Soil772.peg.2487

82. MNXR100846_e
   H2O [cytosol] + ATP [cytosol] + Myo-Inositol [extracellular space] → H+ [cytosol] + Myo-Inositol [cytosol] + ADP [cytosol] + Phosphate [cytosol]
   Genes: Soil772|Soil772.peg.1260

83. MNXR100841_e
   H+ [extracellular space] + Myo-Inositol [extracellular space] ⇌ H+ [cytosol] + Myo-Inositol [cytosol]

84. MNXR101731_e
   2 Undecaprenyl-diphospho-N-acetylmuramoyl-(N-acetylglucosamine)-L-ala-D-glu-meso-2,6-diaminopimeloyl-D-ala-D-ala [cytosol] → 2 H+ [cytosol] + 2 Undecaprenyl diphosphate [cytosol] + Two linked disacharide pentapeptide murein units (uncrosslinked, middle of chain) [extracellular space]
   Genes: Soil772|Soil772.peg.1090 or Soil772|Soil772.peg.1668 or Soil772|Soil772.peg.2053 or Soil772|Soil772.peg.2450 or Soil772|Soil772.peg.2627 or (Soil772|Soil772.peg.1090 and Soil772|Soil772.peg.1668) or (Soil772|Soil772.peg.1090 and Soil772|Soil772.peg.2053) or (Soil772|Soil772.peg.1090 and Soil772|Soil772.peg.2627)

85. MNXR101732_e
   Two linked disacharide pentapeptide murein units (uncrosslinked, middle of chain) [extracellular space] + Undecaprenyl-diphospho-N-acetylmuramoyl-(N-acetylglucosamine)-L-ala-D-glu-meso-2,6-diaminopimeloyl-D-ala-D-ala [cytosol] → H+ [cytosol] + Undecaprenyl diphosphate [cytosol] + Three linked disacharide pentapeptide murein units (uncrosslinked, middle of chain) [extracellular space]
   Genes: Soil772|Soil772.peg.1090 or Soil772|Soil772.peg.1668 or Soil772|Soil772.peg.2053 or Soil772|Soil772.peg.2450 or Soil772|Soil772.peg.2627 or (Soil772|Soil772.peg.1090 and Soil772|Soil772.peg.1668) or (Soil772|Soil772.peg.1090 and Soil772|Soil772.peg.2053) or (Soil772|Soil772.peg.1090 and Soil772|Soil772.peg.2627)

86. MNXR101802_e
   H2O [cytosol] + Sodium [cytosol] + ATP [cytosol] → H+ [cytosol] + ADP [cytosol] + Phosphate [cytosol] + Sodium [extracellular space]
   Genes: Soil772|Soil772.peg.2980 and Soil772|Soil772.peg.2981

87. MNXR101873_e
   4.5 H+ [cytosol] + NADH [cytosol] + Ubiquinone-8 [cytosol] → Ubiquinol-8 [cytosol] + NAD+ [cytosol] + 3.5 H+ [extracellular space]
   Genes: Soil772|Soil772.peg.2046

88. MNXR101875_e
   3.8 H+ [cytosol] + NADH [cytosol] + 2-Demethylmenaquinone 8 [cytosol] → 2-Demethylmenaquinol 8 [cytosol] + NAD+ [cytosol] + 2.8 H+ [extracellular space]
   Genes: Soil772|Soil772.peg.2046

89. MNXR101803_e
   Sodium [cytosol] + H+ [extracellular space] → H+ [cytosol] + Sodium [extracellular space]
   Genes: Soil772|Soil772.peg.2041 or Soil772|Soil772.peg.2042 or Soil772|Soil772.peg.2044 or Soil772|Soil772.peg.2046 or Soil772|Soil772.peg.301 or (Soil772|Soil772.peg.2043 and Soil772|Soil772.peg.2046) or (Soil772|Soil772.peg.2045 and Soil772|Soil772.peg.2046) or (Soil772|Soil772.peg.2043 and Soil772|Soil772.peg.2045 and Soil772|Soil772.peg.2046)

90. MNXR101950_e
   Ammonium [extracellular space] ⇌ Ammonium [cytosol]
   Genes: Soil772|Soil772.peg.2152 (can also be spontaneous)

91. MNXR102090_e
   O2 [extracellular space] ⇌ O2 [cytosol]
   Genes: none (spontaneous)

92. MNXR102142_e
   H+ [extracellular space] + Octadecanoate (n-C18:0) [extracellular space] → H+ [cytosol] + Octadecanoate (n-C18:0) [cytosol]
   Genes: Soil772|Soil772.peg.513

93. MNXR102143_e
   H+ [extracellular space] + Octadecenoate (n-C18:1) [extracellular space] → H+ [cytosol] + Octadecenoate (n-C18:1) [cytosol]
   Genes: Soil772|Soil772.peg.1677

94. MNXR102304_e
   H2O [cytosol] + ATP [cytosol] + 1,2-didodecanoyl-sn-glycerol 3-phosphate [cytosol] → H+ [cytosol] + ADP [cytosol] + Phosphate [cytosol] + 1,2-didodecanoyl-sn-glycerol 3-phosphate [extracellular space]
   Genes: Soil772|Soil772.peg.407 or Soil772|Soil772.peg.568

95. MNXR102305_e
   H2O [cytosol] + ATP [cytosol] + 1,2-ditetradecanoyl-sn-glycerol 3-phosphate [cytosol] → H+ [cytosol] + ADP [cytosol] + Phosphate [cytosol] + 1,2-ditetradecanoyl-sn-glycerol 3-phosphate [extracellular space]
   Genes: Soil772|Soil772.peg.407 or Soil772|Soil772.peg.568

96. MNXR102306_e
   H2O [cytosol] + ATP [cytosol] + 1,2-ditetradec-7-enoyl-sn-glycerol 3-phosphate [cytosol] → H+ [cytosol] + ADP [cytosol] + Phosphate [cytosol] + 1,2-ditetradec-7-enoyl-sn-glycerol 3-phosphate [extracellular space]
   Genes: Soil772|Soil772.peg.407 or Soil772|Soil772.peg.568

97. MNXR102307_e
   1,2-dihexadecanoyl-sn-glycerol 3-phosphate [cytosol] + H2O [cytosol] + ATP [cytosol] → H+ [cytosol] + ADP [cytosol] + Phosphate [cytosol] + 1,2-dihexadecanoyl-sn-glycerol 3-phosphate [extracellular space]
   Genes: Soil772|Soil772.peg.407 or Soil772|Soil772.peg.568

98. MNXR102308_e
   H2O [cytosol] + ATP [cytosol] + 1,2-dihexadec-9-enoyl-sn-glycerol 3-phosphate [cytosol] → H+ [cytosol] + ADP [cytosol] + Phosphate [cytosol] + 1,2-dihexadec-9-enoyl-sn-glycerol 3-phosphate [extracellular space]
   Genes: Soil772|Soil772.peg.407 or Soil772|Soil772.peg.568

99. MNXR102309_e
   H2O [cytosol] + ATP [cytosol] + 1,2-dioctadecanoyl-sn-glycerol 3-phosphate [cytosol] → H+ [cytosol] + ADP [cytosol] + Phosphate [cytosol] + 1,2-dioctadecanoyl-sn-glycerol 3-phosphate [extracellular space]
   Genes: Soil772|Soil772.peg.407 or Soil772|Soil772.peg.568

100. MNXR102310_e
   H2O [cytosol] + ATP [cytosol] + 1,2-dioctadec-11-enoyl-sn-glycerol 3-phosphate [cytosol] → H+ [cytosol] + ADP [cytosol] + Phosphate [cytosol] + 1,2-dioctadec-11-enoyl-sn-glycerol 3-phosphate [extracellular space]
   Genes: Soil772|Soil772.peg.407 or Soil772|Soil772.peg.568

101. MNXR102441_e
   H2O [cytosol] + Phosphatidylethanolamine (didodecanoyl, n-C12:0) [cytosol] + ATP [cytosol] → H+ [cytosol] + ADP [cytosol] + Phosphate [cytosol] + Phosphatidylethanolamine (didodecanoyl, n-C12:0) [extracellular space]
   Genes: Soil772|Soil772.peg.407 or Soil772|Soil772.peg.568 or Soil772|Soil772.peg.926

102. MNXR102442_e
   H2O [cytosol] + Phosphatidylethanolamine (ditetradecanoyl, n-C14:0) [cytosol] + ATP [cytosol] → H+ [cytosol] + ADP [cytosol] + Phosphate [cytosol] + Phosphatidylethanolamine (ditetradecanoyl, n-C14:0) [extracellular space]
   Genes: Soil772|Soil772.peg.407 or Soil772|Soil772.peg.568

103. MNXR102443_e
   H2O [cytosol] + ATP [cytosol] + Phosphatidylethanolamine (ditetradec-7-enoyl, n-C14:1) [cytosol] → H+ [cytosol] + ADP [cytosol] + Phosphate [cytosol] + Phosphatidylethanolamine (ditetradec-7-enoyl, n-C14:1) [extracellular space]
   Genes: Soil772|Soil772.peg.407 or Soil772|Soil772.peg.568

104. MNXR102444_e
   H2O [cytosol] + ATP [cytosol] + Phosphatidylethanolamine (dihexadecanoyl, n-C16:0) [cytosol] → H+ [cytosol] + ADP [cytosol] + Phosphate [cytosol] + Phosphatidylethanolamine (dihexadecanoyl, n-C16:0) [extracellular space]
   Genes: Soil772|Soil772.peg.407 or Soil772|Soil772.peg.568 or Soil772|Soil772.peg.926

105. MNXR102445_e
   H2O [cytosol] + ATP [cytosol] + Phosphatidylethanolamine (dihexadec-9enoyl, n-C16:1) [cytosol] → H+ [cytosol] + ADP [cytosol] + Phosphate [cytosol] + Phosphatidylethanolamine (dihexadec-9enoyl, n-C16:1) [extracellular space]
   Genes: Soil772|Soil772.peg.407 or Soil772|Soil772.peg.568 or Soil772|Soil772.peg.926

106. MNXR102450_e
   H2O [cytosol] + ATP [cytosol] + Phosphatidylethanolamine (dioctadecanoyl, n-C18:0) [cytosol] → H+ [cytosol] + ADP [cytosol] + Phosphate [cytosol] + Phosphatidylethanolamine (dioctadecanoyl, n-C18:0) [extracellular space]
   Genes: Soil772|Soil772.peg.407 or Soil772|Soil772.peg.568 or Soil772|Soil772.peg.926

107. MNXR102459_e
   H2O [cytosol] + Phosphatidylethanolamine (dioctadec-11-enoyl, n-C18:1) [cytosol] + ATP [cytosol] → H+ [cytosol] + ADP [cytosol] + Phosphate [cytosol] + Phosphatidylethanolamine (dioctadec-11-enoyl, n-C18:1) [extracellular space]
   Genes: Soil772|Soil772.peg.407 or Soil772|Soil772.peg.568 or Soil772|Soil772.peg.926

108. MNXR102516_e
   Phosphatidylglycerol (didodecanoyl, n-C12:0) [cytosol] + H2O [cytosol] + ATP [cytosol] → H+ [cytosol] + ADP [cytosol] + Phosphate [cytosol] + Phosphatidylglycerol (didodecanoyl, n-C12:0) [extracellular space]
   Genes: Soil772|Soil772.peg.407 or Soil772|Soil772.peg.568

109. MNXR102517_e
   H2O [cytosol] + ATP [cytosol] + Phosphatidylglycerol (ditetradecanoyl, n-C14:0) [cytosol] → H+ [cytosol] + ADP [cytosol] + Phosphate [cytosol] + Phosphatidylglycerol (ditetradecanoyl, n-C14:0) [extracellular space]
   Genes: Soil772|Soil772.peg.407 or Soil772|Soil772.peg.568

110. MNXR102518_e
   H2O [cytosol] + Phosphatidylglycerol (ditetradec-7-enoyl, n-C14:1) [cytosol] + ATP [cytosol] → H+ [cytosol] + ADP [cytosol] + Phosphate [cytosol] + Phosphatidylglycerol (ditetradec-7-enoyl, n-C14:1) [extracellular space]
   Genes: Soil772|Soil772.peg.407 or Soil772|Soil772.peg.568